One subsystem of Model Exported from COBRA Toolbox (emilpaulitz/PCM), a genome-scale metabolic model of an organism or community that the file does not name: 30 reactions and 10 genes.

reaction | equation | compartment | EC | gene rule | PMID
dihydrogeranylgeranyl-diphosphate:NADP+ oxidoreductase | Nicotinamide adenine dinucleotide phosphate - reduced + 4 H+, proton + Geranylgeranyl_diphosphate + 15.0863 prot_O48741 => Nicotinamide adenine dinucleotide phosphate + Dihydrogeranylgeranyl diphosphate | chloroplast | 1.3.1.- | At1g03630 | -
tetrahydrogeranylgeranyl-diphosphate:NADP+ oxidoreductase | Nicotinamide adenine dinucleotide phosphate - reduced + H+, proton + Dihydrogeranylgeranyl diphosphate + 15.0863 prot_O48741 => Nicotinamide adenine dinucleotide phosphate + Tetrahydrogeranylgeranyl diphosphate | chloroplast | 1.3.1.- | At1g03630 | -
phytyl-diphosphate:NADP+ oxidoreductase | Nicotinamide adenine dinucleotide phosphate - reduced + Tetrahydrogeranylgeranyl diphosphate + 15.0863 prot_O48741 => Nicotinamide adenine dinucleotide phosphate + 2 H+, proton + [PR010401] Phytyl_diphosphate | chloroplast | 1.3.1.- | At1g03630 | -
dihydrogeranylgeranyl-diphosphate:NADP+ oxidoreductase | Nicotinamide adenine dinucleotide phosphate - reduced + 4 H+, proton + Geranylgeranyl_diphosphate + 14.3613 prot_Q42536 => Nicotinamide adenine dinucleotide phosphate + Dihydrogeranylgeranyl diphosphate | chloroplast | 1.3.1.- | At5g54190 | -
tetrahydrogeranylgeranyl-diphosphate:NADP+ oxidoreductase | Nicotinamide adenine dinucleotide phosphate - reduced + H+, proton + Dihydrogeranylgeranyl diphosphate + 14.3613 prot_Q42536 => Nicotinamide adenine dinucleotide phosphate + Tetrahydrogeranylgeranyl diphosphate | chloroplast | 1.3.1.- | At5g54190 | -
phytyl-diphosphate:NADP+ oxidoreductase | Nicotinamide adenine dinucleotide phosphate - reduced + Tetrahydrogeranylgeranyl diphosphate + 14.3613 prot_Q42536 => Nicotinamide adenine dinucleotide phosphate + 2 H+, proton + [PR010401] Phytyl_diphosphate | chloroplast | 1.3.1.- | At5g54190 | -
dihydrogeranylgeranyl-diphosphate:NADP+ oxidoreductase | Nicotinamide adenine dinucleotide phosphate - reduced + 4 H+, proton + Geranylgeranyl_diphosphate + 3.60375 prot_Q9LMR3 => Nicotinamide adenine dinucleotide phosphate + Dihydrogeranylgeranyl diphosphate | chloroplast | 1.3.1.- | At1g15710 | -
tetrahydrogeranylgeranyl-diphosphate:NADP+ oxidoreductase | Nicotinamide adenine dinucleotide phosphate - reduced + H+, proton + Dihydrogeranylgeranyl diphosphate + 3.60375 prot_Q9LMR3 => Nicotinamide adenine dinucleotide phosphate + Tetrahydrogeranylgeranyl diphosphate | chloroplast | 1.3.1.- | At1g15710 | -
phytyl-diphosphate:NADP+ oxidoreductase | Nicotinamide adenine dinucleotide phosphate - reduced + Tetrahydrogeranylgeranyl diphosphate + 3.60375 prot_Q9LMR3 => Nicotinamide adenine dinucleotide phosphate + 2 H+, proton + [PR010401] Phytyl_diphosphate | chloroplast | 1.3.1.- | At1g15710 | -
dihydrogeranylgeranyl-diphosphate:NADP+ oxidoreductase | Nicotinamide adenine dinucleotide phosphate - reduced + 4 H+, proton + Geranylgeranyl_diphosphate + 3.43906 prot_Q9ZUC1 => Nicotinamide adenine dinucleotide phosphate + Dihydrogeranylgeranyl diphosphate | chloroplast | 1.3.1.- | At1g23740 | -
tetrahydrogeranylgeranyl-diphosphate:NADP+ oxidoreductase | Nicotinamide adenine dinucleotide phosphate - reduced + H+, proton + Dihydrogeranylgeranyl diphosphate + 3.43906 prot_Q9ZUC1 => Nicotinamide adenine dinucleotide phosphate + Tetrahydrogeranylgeranyl diphosphate | chloroplast | 1.3.1.- | At1g23740 | -
phytyl-diphosphate:NADP+ oxidoreductase | Nicotinamide adenine dinucleotide phosphate - reduced + Tetrahydrogeranylgeranyl diphosphate + 3.43906 prot_Q9ZUC1 => Nicotinamide adenine dinucleotide phosphate + 2 H+, proton + [PR010401] Phytyl_diphosphate | chloroplast | 1.3.1.- | At1g23740 | -
dihydrogeranylgeranyl-diphosphate:NADP+ oxidoreductase | Nicotinamide adenine dinucleotide phosphate - reduced + 4 H+, proton + Geranylgeranyl_diphosphate + 0.344018 prot_Q9CA67 => Nicotinamide adenine dinucleotide phosphate + Dihydrogeranylgeranyl diphosphate | chloroplast | 1.3.1.- | At1g74470 | -
tetrahydrogeranylgeranyl-diphosphate:NADP+ oxidoreductase | Nicotinamide adenine dinucleotide phosphate - reduced + H+, proton + Dihydrogeranylgeranyl diphosphate + 0.344018 prot_Q9CA67 => Nicotinamide adenine dinucleotide phosphate + Tetrahydrogeranylgeranyl diphosphate | chloroplast | 1.3.1.- | At1g74470 | -
phytyl-diphosphate:NADP+ oxidoreductase | Nicotinamide adenine dinucleotide phosphate - reduced + Tetrahydrogeranylgeranyl diphosphate + 0.344018 prot_Q9CA67 => Nicotinamide adenine dinucleotide phosphate + 2 H+, proton + [PR010401] Phytyl_diphosphate | chloroplast | 1.3.1.- | At1g74470 | -
dihydrogeranylgeranyl-diphosphate:NADP+ oxidoreductase | Nicotinamide adenine dinucleotide phosphate - reduced + 4 H+, proton + Geranylgeranyl_diphosphate + 3.38368 prot_Q9SLA8 => Nicotinamide adenine dinucleotide phosphate + Dihydrogeranylgeranyl diphosphate | chloroplast | 1.3.1.- | At2g05990 | -
tetrahydrogeranylgeranyl-diphosphate:NADP+ oxidoreductase | Nicotinamide adenine dinucleotide phosphate - reduced + H+, proton + Dihydrogeranylgeranyl diphosphate + 3.38368 prot_Q9SLA8 => Nicotinamide adenine dinucleotide phosphate + Tetrahydrogeranylgeranyl diphosphate | chloroplast | 1.3.1.- | At2g05990 | -
phytyl-diphosphate:NADP+ oxidoreductase | Nicotinamide adenine dinucleotide phosphate - reduced + Tetrahydrogeranylgeranyl diphosphate + 3.38368 prot_Q9SLA8 => Nicotinamide adenine dinucleotide phosphate + 2 H+, proton + [PR010401] Phytyl_diphosphate | chloroplast | 1.3.1.- | At2g05990 | -
dihydrogeranylgeranyl-diphosphate:NADP+ oxidoreductase | Nicotinamide adenine dinucleotide phosphate - reduced + 4 H+, proton + Geranylgeranyl_diphosphate + 21.834 prot_Q9LVI9 => Nicotinamide adenine dinucleotide phosphate + Dihydrogeranylgeranyl diphosphate | chloroplast | 1.3.1.- | At3g17810 | -
tetrahydrogeranylgeranyl-diphosphate:NADP+ oxidoreductase | Nicotinamide adenine dinucleotide phosphate - reduced + H+, proton + Dihydrogeranylgeranyl diphosphate + 21.834 prot_Q9LVI9 => Nicotinamide adenine dinucleotide phosphate + Tetrahydrogeranylgeranyl diphosphate | chloroplast | 1.3.1.- | At3g17810 | -
phytyl-diphosphate:NADP+ oxidoreductase | Nicotinamide adenine dinucleotide phosphate - reduced + Tetrahydrogeranylgeranyl diphosphate + 21.834 prot_Q9LVI9 => Nicotinamide adenine dinucleotide phosphate + 2 H+, proton + [PR010401] Phytyl_diphosphate | chloroplast | 1.3.1.- | At3g17810 | -
dihydrogeranylgeranyl-diphosphate:NADP+ oxidoreductase | Nicotinamide adenine dinucleotide phosphate - reduced + 4 H+, proton + Geranylgeranyl_diphosphate + 10.2514 prot_Q9SV68 => Nicotinamide adenine dinucleotide phosphate + Dihydrogeranylgeranyl diphosphate | chloroplast | 1.3.1.- | At4g13010 | -
tetrahydrogeranylgeranyl-diphosphate:NADP+ oxidoreductase | Nicotinamide adenine dinucleotide phosphate - reduced + H+, proton + Dihydrogeranylgeranyl diphosphate + 10.2514 prot_Q9SV68 => Nicotinamide adenine dinucleotide phosphate + Tetrahydrogeranylgeranyl diphosphate | chloroplast | 1.3.1.- | At4g13010 | -
phytyl-diphosphate:NADP+ oxidoreductase | Nicotinamide adenine dinucleotide phosphate - reduced + Tetrahydrogeranylgeranyl diphosphate + 10.2514 prot_Q9SV68 => Nicotinamide adenine dinucleotide phosphate + 2 H+, proton + [PR010401] Phytyl_diphosphate | chloroplast | 1.3.1.- | At4g13010 | -
dihydrogeranylgeranyl-diphosphate:NADP+ oxidoreductase | Nicotinamide adenine dinucleotide phosphate - reduced + 4 H+, proton + Geranylgeranyl_diphosphate + 5.46766 prot_P21218 => Nicotinamide adenine dinucleotide phosphate + Dihydrogeranylgeranyl diphosphate | chloroplast | 1.3.1.- | At4g27440 | -
tetrahydrogeranylgeranyl-diphosphate:NADP+ oxidoreductase | Nicotinamide adenine dinucleotide phosphate - reduced + H+, proton + Dihydrogeranylgeranyl diphosphate + 5.46766 prot_P21218 => Nicotinamide adenine dinucleotide phosphate + Tetrahydrogeranylgeranyl diphosphate | chloroplast | 1.3.1.- | At4g27440 | -
phytyl-diphosphate:NADP+ oxidoreductase | Nicotinamide adenine dinucleotide phosphate - reduced + Tetrahydrogeranylgeranyl diphosphate + 5.46766 prot_P21218 => Nicotinamide adenine dinucleotide phosphate + 2 H+, proton + [PR010401] Phytyl_diphosphate | chloroplast | 1.3.1.- | At4g27440 | -
dihydrogeranylgeranyl-diphosphate:NADP+ oxidoreductase | Nicotinamide adenine dinucleotide phosphate - reduced + 4 H+, proton + Geranylgeranyl_diphosphate + 2.34378 prot_Q1H537 => Nicotinamide adenine dinucleotide phosphate + Dihydrogeranylgeranyl diphosphate | chloroplast | 1.3.1.- | At5g18660 | -
tetrahydrogeranylgeranyl-diphosphate:NADP+ oxidoreductase | Nicotinamide adenine dinucleotide phosphate - reduced + H+, proton + Dihydrogeranylgeranyl diphosphate + 2.34378 prot_Q1H537 => Nicotinamide adenine dinucleotide phosphate + Tetrahydrogeranylgeranyl diphosphate | chloroplast | 1.3.1.- | At5g18660 | -
phytyl-diphosphate:NADP+ oxidoreductase | Nicotinamide adenine dinucleotide phosphate - reduced + Tetrahydrogeranylgeranyl diphosphate + 2.34378 prot_Q1H537 => Nicotinamide adenine dinucleotide phosphate + 2 H+, proton + [PR010401] Phytyl_diphosphate | chloroplast | 1.3.1.- | At5g18660 | -

Genes: At1g03630, At5g54190, At1g15710, At1g23740, At1g74470, At2g05990, At3g17810, At4g13010, At4g27440, At5g18660

Subsystem: MetaCyc:phytyl diphosphate biosynthesis